# Folate biosynthesis - Clostridioides difficile 630Derm
KEGG pathway pdf00790
Organism: Clostridioides difficile 630Derm (Prokaryotes > Bacteria > Clostridia > Clostridioides)
The steps and any description are KEGG's general ones. This genome's genes are matched to them by orthology.
Class: Metabolism > Metabolism of cofactors and vitamins

## Tetrahydrofolate biosynthesis, GTP => THF (module M00126, partly present)
Step 1: GTP => Formamidopyrimidine nucleoside triphosphate. GTP + H2O <=> Formamidopyrimidine nucleoside triphosphate (R00428, EC 3.5.4.16). Catalysed by GTP cyclohydrolase IA: folE (CD630DERM_14490).
Step 2: Formamidopyrimidine nucleoside triphosphate => 2,5-Diaminopyrimidine nucleoside triphosphate. Formamidopyrimidine nucleoside triphosphate + H2O <=> 2,5-Diaminopyrimidine nucleoside triphosphate + Formate (R05046, EC 3.5.4.16). Catalysed by GTP cyclohydrolase IA: folE.
Step 3: 2,5-Diaminopyrimidine nucleoside triphosphate <=> 2,5-Diamino-6-(5'-triphosphoryl-3',4'-trihydroxy-2'-oxopentyl)-amino-4-oxopyrimidine (R05048, EC 3.5.4.16). Catalysed by GTP cyclohydrolase IA: folE.
Step 4: 2,5-Diamino-6-(5'-triphosphoryl-3',4'-trihydroxy-2'-oxopentyl)-amino-4-oxopyrimidine => 7,8-Dihydroneopterin 3'-triphosphate. 7,8-Dihydroneopterin 3'-triphosphate + H2O <=> 2,5-Diamino-6-(5'-triphosphoryl-3',4'-trihydroxy-2'-oxopentyl)-amino-4-oxopyrimidine (R04639, EC 3.5.4.16). Catalysed by GTP cyclohydrolase IA: folE.
Step 5: 7,8-Dihydroneopterin 3'-triphosphate => Dihydroneopterin phosphate. Reaction R04638. No gene is listed for this step.
Step 6: Dihydroneopterin phosphate => 7,8-Dihydroneopterin. Reaction R04621. No gene is listed for this step.
Step 7: 7,8-Dihydroneopterin => 6-(Hydroxymethyl)-7,8-dihydropterin. 7,8-Dihydroneopterin <=> Glycolaldehyde + 6-(Hydroxymethyl)-7,8-dihydropterin (R03504, EC 4.1.2.25). Catalysed by 7,8-dihydroneopterin aldolase/epimerase/oxygenase: folB (CD630DERM_14510).
Step 8: 6-(Hydroxymethyl)-7,8-dihydropterin => 6-Hydroxymethyl-7,8-dihydropterin diphosphate. ATP + 6-(Hydroxymethyl)-7,8-dihydropterin <=> AMP + 6-Hydroxymethyl-7,8-dihydropterin diphosphate (R03503, EC 2.7.6.3). Catalysed by 2-amino-4-hydroxy-6-hydroxymethyldihydropteridine diphosphokinase: folK (CD630DERM_14520).
Step 9: From the product of step 7: 6-(Hydroxymethyl)-7,8-dihydropterin => Dihydropteroate. 6-(Hydroxymethyl)-7,8-dihydropterin + 4-Aminobenzoate <=> Dihydropteroate + H2O (R03066, EC 2.5.1.15). Catalysed by dihydropteroate synthase: folP (CD630DERM_14500).
Step 10: From the product of step 8: 6-Hydroxymethyl-7,8-dihydropterin diphosphate => Dihydropteroate. 6-Hydroxymethyl-7,8-dihydropterin diphosphate + 4-Aminobenzoate <=> Diphosphate + Dihydropteroate (R03067, EC 2.5.1.15). Catalysed by dihydropteroate synthase: folP.
Step 11: Dihydropteroate => Dihydrofolate. ATP + Dihydropteroate + L-Glutamate <=> ADP + Orthophosphate + Dihydrofolate (R02237, EC 6.3.2.12, 6.3.2.17). Catalysed by dihydrofolate synthase / folylpolyglutamate synthase: folC (CD630DERM_32530).
Step 12: Dihydrofolate <=> Tetrahydrofolate. Reaction R00936 or R00939. No gene is listed for this step.

## Molybdenum cofactor biosynthesis, GTP => molybdenum cofactor (module M00880, partly present)
Step 1: GTP => (8S)-3',8-Cyclo-7,8-dihydroguanosine 5'-triphosphate. GTP + S-Adenosyl-L-methionine + Reduced acceptor <=> (8S)-3',8-Cyclo-7,8-dihydroguanosine 5'-triphosphate + 5'-Deoxyadenosine + L-Methionine + Acceptor (R09394, EC 4.1.99.22). Catalysed by GTP 3',8-cyclase: moaA (CD630DERM_17130).
Step 2: (8S)-3',8-Cyclo-7,8-dihydroguanosine 5'-triphosphate => Precursor Z. (8S)-3',8-Cyclo-7,8-dihydroguanosine 5'-triphosphate + H2O <=> Precursor Z + Diphosphate (R11372, EC 4.6.1.17). Catalysed by cyclic pyranopterin monophosphate synthase: moaC (CD630DERM_17140).
Step 3: Precursor Z => Molybdopterin. Reaction R09395. No gene is listed for this step.
Step 4: Molybdopterin => Adenylated molybdopterin. ATP + Molybdopterin <=> Diphosphate + Adenylated molybdopterin (R09726, EC 2.7.7.75). Catalysed by molybdopterin adenylyltransferase: moaB (CD630DERM_17120).
Step 5: Adenylated molybdopterin => Molybdoenzyme molybdenum cofactor. Adenylated molybdopterin + Molybdate <=> Molybdoenzyme molybdenum cofactor + AMP + H2O (R09735, EC 2.10.1.1). Catalysed by molybdopterin molybdotransferase: moeA (CD630DERM_10810).

## Further reactions
GTP => 2,5-Diamino-6-(5-phospho-D-ribosylamino)pyrimidin-4(3H)-one. GTP + 4 H2O <=> Formate + 2,5-Diamino-6-(5-phospho-D-ribosylamino)pyrimidin-4(3H)-one + 2 Orthophosphate (R00425, EC 3.5.4.25). Catalysed by 3,4-dihydroxy 2-butanone 4-phosphate synthase / GTP cyclohydrolase II: ribBA (CD630DERM_16980).
7,8-Dihydroneopterin => 7,8-Dihydroxanthopterin. 7,8-Dihydroneopterin + Oxygen <=> 7,8-Dihydroxanthopterin + Formate + Glycolaldehyde (R11037, EC 1.13.11.81). Catalysed by 7,8-dihydroneopterin aldolase/epimerase/oxygenase: folB.
7,8-Dihydroneopterin <=> 7,8-Dihydromonapterin (R11073, EC 5.1.99.8). Catalysed by 7,8-dihydroneopterin aldolase/epimerase/oxygenase: folB.
4-(beta-D-Ribofuranosyl)aniline 5'-phosphate + 6-Hydroxymethyl-7,8-dihydropterin diphosphate => N-[(7,8-Dihydropterin-6-yl)methyl]-4-(beta-D-ribofuranosyl)aniline 5'-phosphate. 6-Hydroxymethyl-7,8-dihydropterin diphosphate + 4-(beta-D-Ribofuranosyl)aniline 5'-phosphate <=> N-[(7,8-Dihydropterin-6-yl)methyl]-4-(beta-D-ribofuranosyl)aniline 5'-phosphate + Diphosphate (R10339, EC 2.5.1.105). Catalysed by 7,8-dihydropterin-6-yl-methyl-4-(beta-D-ribofuranosyl)aminobenzene 5'-phosphate synthase: CD630DERM_08290.
Tetrahydrofolate <=> THF-L-glutamate. ATP + Tetrahydrofolate + L-Glutamate <=> ADP + Orthophosphate + THF-L-glutamate (R00942, EC 6.3.2.17). Catalysed by dihydrofolate synthase / folylpolyglutamate synthase: folC.
Molybdoenzyme molybdenum cofactor => Guanylyl molybdenum cofactor. Molybdoenzyme molybdenum cofactor + GTP <=> Guanylyl molybdenum cofactor + Diphosphate (R11581, EC 2.7.7.77). Catalysed by molybdenum cofactor guanylyltransferase: mobA (CD630DERM_17090).
Molybdoenzyme molybdenum cofactor => Cytidylyl molybdenum cofactor. Molybdoenzyme molybdenum cofactor + CTP <=> Cytidylyl molybdenum cofactor + Diphosphate (R11582, EC 2.7.7.76). Catalysed by molybdenum cofactor cytidylyltransferase: CD630DERM_20700.
Chorismate => 4-Amino-4-deoxychorismate. Chorismate + L-Glutamine <=> 4-Amino-4-deoxychorismate + L-Glutamate (R01716, EC 2.6.1.85). Catalysed by para-aminobenzoate synthetase component II: pabA (CD630DERM_14450); para-aminobenzoate synthetase component I: pabB (CD630DERM_14460).
4-Amino-4-deoxychorismate => 4-Aminobenzoate. 4-Amino-4-deoxychorismate <=> 4-Aminobenzoate + Pyruvate (R05553, EC 4.1.3.38). Catalysed by 4-amino-4-deoxychorismate lyase: pabC (CD630DERM_14470).
THF-polyglutamate <=> THF-polyglutamate. ATP + THF-polyglutamate(n) + L-Glutamate <=> ADP + Orthophosphate + THF-polyglutamate(n+1) (R04241, EC 6.3.2.17). Catalysed by dihydrofolate synthase / folylpolyglutamate synthase: folC.
